Drug metabolism - cytochrome P450 in Lacticaseibacillus rhamnosus
Subsystem of Lactobacillus rhamnosus DSM 14870 (Tjmoutinho/Lactobacillus), a genome-scale metabolic model of Lacticaseibacillus rhamnosus. It holds 3 reactions and 2 genes.
The model file names no subsystems; reactions are grouped by the subsystem or pathway that their identifiers have in BiGG, VMH, KEGG or MetaCyc, so a group may be only a fragment of its pathway.

1. 4-hydroxy-5-phenyltetrahydro-1,3-oxazin-2-one:NAD+ oxidoreductase, EC 1.1.1.1
   NAD + 4-Hydroxy-5-phenyltetrahydro-1,3-oxazin-2-one ⇌ NADH + H+ + 5-Phenyl-1,3-oxazinane-2,4-dione  (cytosol)
   Genes: 1380361_._3_._peg_._1462 or 1380361_._3_._peg_._2513

2. alcophosphamide:NAD+ oxidoreductase, EC 1.1.1.1
   NADH + H+ + Aldophosphamide ⇌ NAD + Alcophosphamide  (cytosol)
   Genes: 1380361_._3_._peg_._1462 or 1380361_._3_._peg_._2513

3. 2-phenyl-1,3-propanediol monocarbamate:NAD+ oxidoreductase, EC 1.1.1.1
   NAD + 2-Phenyl-1,3-propanediol monocarbamate ⇌ NADH + H+ + 3-Carbamoyl-2-phenylpropionaldehyde  (cytosol)
   Genes: 1380361_._3_._peg_._1462 or 1380361_._3_._peg_._2513